One subsystem of EMBL GEMs Prevotella micans DSM 21469 JCM 16134, a genome-scale metabolic model of Prevotella micans DSM 21469 JCM 16134: 4 reactions and 3 genes.
The model file names no subsystems; reactions are grouped by the subsystem or pathway that their identifiers have in BiGG, VMH, KEGG or MetaCyc, so a group may be only a fragment of its pathway.

1. Acetate kinase, EC 2.7.2.15
   Acetate + ATP ⇌ Acetyl phosphate + ADP  (cytosol)
   Genes: WP_006950900.1

2. Phosphotransacetylase, EC 2.3.1.8
   Acetyl-CoA + Phosphate ⇌ Acetyl phosphate + CoA  (cytosol)
   Genes: WP_006950902.1

3. Oxaloacetate decarboxylase, EC 4.1.1.3
   H+ + Oxaloacetate → CO2 + Pyruvate  (cytosol)
   Genes: WP_006952155.1

4. Pyruvate formate lyase, EC 2.3.1.54
   CoA + Pyruvate → Acetyl-CoA + Formate  (cytosol)

Genes: WP_006950900.1, WP_006952155.1, WP_006950902.1

Subsystem: Pyruvate metabolism